Glutathione metabolism in Lactobacillus delbrueckii subsp. lactis DSM 20072
Subsystem of Lactobacillus delbrueckii subsp. lactis DSM 20072 (Tjmoutinho/Lactobacillus), a genome-scale metabolic model of Lactobacillus delbrueckii subsp. lactis DSM 20072. It holds 3 reactions and 3 genes.
The model file names no subsystems; reactions are grouped by the subsystem or pathway that their identifiers have in BiGG, VMH, KEGG or MetaCyc, so a group may be only a fragment of its pathway.

1. L-cysteinylglycine dipeptidase (rxn00650_c), EC 3.4.11.1, 3.4.11.2, 3.4.11.23
   H2O + Cys-Gly ⇌ Glycine + L-Cysteine  (cytosol)
   Genes: 888027_._8_._peg_._846 or 888027_._8_._peg_._1656

2. glutathione gamma-glutamylaminopeptidase (rxn00350_c), EC 2.3.2.2, 3.4.19.13
   L-Glutamate + Cys-Gly → H2O + GSH  (cytosol)

3. Thiosulfate:thiol sulfurtransferase (rxn06060_c), EC 2.8.1.3
   2 GSH + H2S2O3 ⇌ H+ + Sulfite + Oxidized glutathione + H2S  (cytosol)
   Genes: 888027_._8_._peg_._1033